MetaCyc:UTP and CTP de novo biosynthesis in an organism or community that the file does not name
Subsystem of Model Exported from COBRA Toolbox (emilpaulitz/PCM), a genome-scale metabolic model of an organism or community that the file does not name. It holds 3 reactions and 2 genes.

- Adenosine 5-triphosphate + Uridine diphosphate + 0.00284732 prot_G01474 -> Adenosine 5-diphosphate + Uridine triphosphate in the chloroplast. ATP:UDP phosphotransferase (EC 2.7.4.6), encoded by ATAre_1_5G61000.
- Adenosine 5-diphosphate + Uridine diphosphate + 1.17539 prot_Q9LSA9 -> Adenosine 5-triphosphate + Uridine 5-phosphate in the chloroplast. ATP:UMP phosphotransferase (reversible) (EC 2.7.4.14, 2.7.4.22), encoded by At3g18680.
- Adenosine 5-triphosphate + Uridine 5-phosphate + 1.17539 prot_Q9LSA9 -> Adenosine 5-diphosphate + Uridine diphosphate in the chloroplast. ATP:UMP phosphotransferase (EC 2.7.4.14, 2.7.4.22), encoded by At3g18680.

Genes: ATAre_1_5G61000, At3g18680